Metabolic pathways - Vibrio cholerae O1 El Tor N16961 (part 7 of 8)
KEGG pathway vch01100
Organism: Vibrio cholerae O1 El Tor N16961 (Prokaryotes > Bacteria > other Gammaproteobacteria > Vibrio)
The steps and any description are KEGG's general ones. This genome's genes are matched to them by orthology.

Further reactions
D-Fructose <=> D-Fructose 1-phosphate. Protein N(pi)-phospho-L-histidine + D-Fructose <=> Protein histidine + D-Fructose 1-phosphate (R03232, EC 2.7.1.202). Catalysed by fructose PTS system EIIA component: VC_1820; fructose PTS system EIIB component: VC_1823; fructose PTS system EIIBC or EIIC component: VC_A0516.
alpha-D-Glucose <=> beta-D-Glucose (R01602, EC 5.1.3.3). Catalysed by aldose 1-epimerase: VC_1594.
alpha-D-Glucose 6-phosphate <=> alpha-D-Glucose. Protein N(pi)-phospho-L-histidine + D-Glucose <=> Protein histidine + alpha-D-Glucose 6-phosphate (R02738, EC 2.7.1.199). Catalysed by sugar PTS system EIIA component: VC_0964; glucose PTS system EIICB or EIICBA component: VC_2013.
CTP <=> CMP. CTP + H2O <=> CMP + Diphosphate (R00515, EC 3.6.1.9, 3.6.1.-). Catalysed by nucleoside triphosphate diphosphatase: VC_2450; nucleoside triphosphate pyrophosphatase: VC_0418.
CMP <=> Cytosine. CMP + H2O <=> Cytosine + D-Ribose 5-phosphate (R00510, EC 3.2.2.10). Catalysed by pyrimidine/purine-5'-nucleotide nucleosidase: VC_0899.
CMP <=> Cytidine. CMP + H2O <=> Cytidine + Orthophosphate (R00511, EC 3.1.3.5, 3.1.3.-). Catalysed by 5'-nucleotidase: VC_A0545; 5'/3'-nucleotidase: VC_0531; pyrimidine 5'-nucleotidase: VC_A0608; 5'-nucleotidase / UDP-sugar diphosphatase: VC_2174.
Cytidine <=> Uridine. Cytidine + H2O <=> Uridine + Ammonia (R01878, EC 3.5.4.5). Catalysed by cytidine deaminase: VC_1231.
Cytidine <=> Cytosine. Cytidine + Orthophosphate <=> Cytosine + alpha-D-Ribose 1-phosphate (R02296, EC 2.4.2.2). Catalysed by purine/pyrimidine-nucleoside phosphorylase: VC_A0970.
CMP <=> Cytidine. ATP + Cytidine <=> ADP + CMP (R00513, EC 2.7.1.48). Catalysed by uridine kinase: VC_1038.
CMP <=> Cytidine. UTP + Cytidine <=> UDP + CMP (R00516). Catalysed by uridine kinase: VC_1038.
CMP <=> Cytidine. GTP + Cytidine <=> GDP + CMP (R00517, EC 2.7.1.48). Catalysed by uridine kinase: VC_1038.
CMP <=> Cytidine. dATP + Cytidine <=> dADP + CMP (R01548). Catalysed by uridine kinase: VC_1038.
CMP <=> Cytidine. dGTP + Cytidine <=> dGDP + CMP (R02091). Catalysed by uridine kinase: VC_1038.
CMP <=> Cytidine. dCTP + Cytidine <=> dCDP + CMP (R02371). Catalysed by uridine kinase: VC_1038.
CMP <=> Cytidine. dUTP + Cytidine <=> dUDP + CMP (R02372). Catalysed by uridine kinase: VC_1038.
CDP <=> CMP. ATP + CMP <=> ADP + CDP (R00512, EC 2.7.4.25). Catalysed by CMP/dCMP kinase: VC_1916.
dUDP <=> dUMP. ATP + dUMP <=> ADP + dUDP (R02098, EC 2.7.4.9). Catalysed by dTMP kinase: VC_2016.
dUMP <=> dCMP. dCMP + H2O <=> dUMP + Ammonia (R01663, EC 3.5.4.12). Catalysed by dCMP deaminase: VC_A0840.
dUTP <=> UTP. UTP + Formate <=> dUTP + CO2 + H2O (R11635, EC 1.1.98.6). Catalysed by ribonucleoside-triphosphate reductase (formate): VC_A0511.
CTP <=> dCTP. CTP + Formate <=> dCTP + CO2 + H2O (R11636, EC 1.1.98.6). Catalysed by ribonucleoside-triphosphate reductase (formate): VC_A0511.
Glutaconyl-1-CoA <=> Crotonoyl-CoA. Glutaconyl-1-CoA <=> Crotonoyl-CoA + CO2 (R03028, EC 1.3.8.6, 7.2.4.5). Catalysed by carboxybiotin decarboxylase: VC_0551, VC_0792.
L-Serine <=> D-Serine (R00589, EC 5.1.1.10). Catalysed by amino-acid racemase: VC_1312.
D-Serine <=> Pyruvate. D-Serine <=> Pyruvate + Ammonia (R00221, EC 4.3.1.18). Catalysed by D-serine dehydratase: VC_A0875.
L-Serine <=> Dehydroalanine. L-Serine <=> Dehydroalanine + H2O (R00590, EC 4.3.1.17). Catalysed by L-serine dehydratase: VC_1300, VC_A0666.
L-Serine <=> 5,10-Methylenetetrahydromethanopterin. L-Serine + 5,6,7,8-Tetrahydromethanopterin <=> 5,10-Methylenetetrahydromethanopterin + Glycine + H2O (R09099, EC 2.1.2.1). Catalysed by glycine hydroxymethyltransferase: VC_0941, VC_A0278.
Chitin <=> N-Acetyl-D-glucosamine. Chitin + H2O <=> N-Acetyl-D-glucosamine + Chitin (R01206, EC 3.2.1.14). Catalysed by chitinase: VC_1952, VC_A0027.
Chitin <=> Chitobiose. Chitin + H2O <=> Chitobiose + Chitin (R02334, EC 3.2.1.14). Catalysed by chitinase: VC_1952, VC_A0027.
Chitobiose <=> N-Acetyl-D-glucosamine. Chitobiose + H2O <=> 2 N-Acetyl-D-glucosamine (R00022, EC 3.2.1.52). Catalysed by beta-N-acetylhexosaminidase: VC_0692; hexosaminidase: VC_0613, VC_2217.
Chitobiose <=> N-Acetyl-alpha-D-glucosamine 1-phosphate. Chitobiose + Orthophosphate <=> N-Acetyl-D-glucosamine + N-Acetyl-alpha-D-glucosamine 1-phosphate (R09942, EC 2.4.1.280). Catalysed by N,N'-diacetylchitobiose phosphorylase: VC_0612.
Uroporphyrinogen I <=> Coproporphyrinogen I. Uroporphyrinogen I <=> Coproporphyrinogen I + 4 CO2 (R04972, EC 4.1.1.37). Catalysed by uroporphyrinogen decarboxylase: VC_0332.
Hydroxyproline <=> L-1-Pyrroline-3-hydroxy-5-carboxylate. Hydroxyproline + NAD+ <=> L-1-Pyrroline-3-hydroxy-5-carboxylate + NADH + H+ (R03291, EC 1.5.1.2). Catalysed by pyrroline-5-carboxylate reductase: VC_0460.
Hydroxyproline <=> L-1-Pyrroline-3-hydroxy-5-carboxylate. Hydroxyproline + NADP+ <=> L-1-Pyrroline-3-hydroxy-5-carboxylate + NADPH + H+ (R03293, EC 1.5.1.2). Catalysed by pyrroline-5-carboxylate reductase: VC_0460.
alpha-D-Ribose 1-phosphate <=> D-Ribose 5-phosphate (R01057, EC 5.4.2.2, 5.4.2.7). Catalysed by phosphoglucomutase: VC_2095; phosphopentomutase: VC_2348.
UMP <=> UTP. UTP + H2O <=> UMP + Diphosphate (R00662, EC 3.6.1.9, 3.6.1.-). Catalysed by nucleoside triphosphate diphosphatase: VC_2450; nucleoside triphosphate pyrophosphatase: VC_0418; UTP pyrophosphatase: VC1615, VC_1615.
UMP <=> Uridine. UMP + H2O <=> Uridine + Orthophosphate (R00963, EC 3.1.3.5, 3.1.3.-). Catalysed by 5'-nucleotidase: VC_A0545; 5'/3'-nucleotidase: VC_0531; pyrimidine 5'-nucleotidase: VC_A0608; 5'-nucleotidase / UDP-sugar diphosphatase: VC_2174.
UMP <=> Uracil. UMP + Diphosphate <=> Uracil + 5-Phospho-alpha-D-ribose 1-diphosphate (R00966, EC 2.4.2.9). Catalysed by uracil phosphoribosyltransferase: VC_2225.
UMP <=> Uridine. UTP + Uridine <=> UDP + UMP (R00967). Catalysed by uridine kinase: VC_1038.
UMP <=> Uridine. GTP + Uridine <=> GDP + UMP (R00968, EC 2.7.1.48). Catalysed by uridine kinase: VC_1038.
UMP <=> Uridine. ITP + Uridine <=> IDP + UMP (R00970). Catalysed by uridine kinase: VC_1038.
UMP <=> Uridine. dGTP + Uridine <=> dGDP + UMP (R01880). Catalysed by uridine kinase: VC_1038.
UMP <=> Uridine. dTTP + Uridine <=> dTDP + UMP (R02097). Catalysed by uridine kinase: VC_1038.
UMP <=> Uridine. dCTP + Uridine <=> dCDP + UMP (R02327). Catalysed by uridine kinase: VC_1038.
UMP <=> Uridine. dUTP + Uridine <=> dUDP + UMP (R02332). Catalysed by uridine kinase: VC_1038.
UMP <=> Uracil. UMP + H2O <=> Uracil + D-Ribose 5-phosphate (R12955, EC 3.2.2.10). Catalysed by pyrimidine/purine-5'-nucleotide nucleosidase: VC_0899.
Riboflavin <=> FMN. FMN + H2O <=> Riboflavin + Orthophosphate (R00548, EC 3.1.3.102). Catalysed by FMN hydrolase / 5-amino-6-(5-phospho-D-ribitylamino)uracil phosphatase: VC_0129.
Thiamin diphosphate <=> Thiamin monophosphate. Thiamin diphosphate + H2O <=> Thiamin monophosphate + Orthophosphate (R00615, EC 3.6.1.-). Catalysed by ribosome biogenesis GTPase / thiamine phosphate phosphatase: VC_0340.
Thiamin diphosphate <=> Thiamin triphosphate. Thiamin diphosphate + ADP <=> Thiamin triphosphate + AMP (R11319, EC 2.7.4.3). Catalysed by adenylate kinase: VC_0986.
Inositol 1-phosphate <=> myo-Inositol. Inositol 1-phosphate + H2O <=> myo-Inositol + Orthophosphate (R01185, EC 3.1.3.25). Catalysed by myo-inositol-1(or 4)-monophosphatase: VC_0745.
Menaquinone <=> Menaquinol. Menaquinone + H+ + NADH <=> Menaquinol + NAD+ (R02964, EC 1.6.5.2). Catalysed by NAD(P)H dehydrogenase (quinone): VC_2166.
2-Polyprenyl-6-methoxyphenol <=> 2-Polyprenyl-6-methoxy-1,4-benzoquinone. 2-Polyprenyl-6-methoxyphenol + Oxygen <=> 2-Polyprenyl-6-methoxy-1,4-benzoquinone + H2O (R08773, EC 1.14.13.-). Catalysed by 2-octaprenyl-6-methoxyphenol hydroxylase: VC_2475.
2-Polyprenyl-6-methoxy-1,4-benzoquinone <=> 2-Polyprenyl-3-methyl-6-methoxy-1,4-benzoquinone. 2-Polyprenyl-6-methoxy-1,4-benzoquinone + S-Adenosyl-L-methionine <=> 2-Polyprenyl-3-methyl-6-methoxy-1,4-benzoquinone + S-Adenosyl-L-homocysteine (R08774). Catalysed by demethylmenaquinone methyltransferase / 2-methoxy-6-polyprenyl-1,4-benzoquinol methylase: VC_0083.
2-Polyprenyl-3-methyl-6-methoxy-1,4-benzoquinone <=> 2-Polyprenyl-3-methyl-5-hydroxy-6-methoxy-1,4-benzoquinone. 2-Polyprenyl-3-methyl-6-methoxy-1,4-benzoquinone + Reduced acceptor + Oxygen <=> 2-Polyprenyl-3-methyl-5-hydroxy-6-methoxy-1,4-benzoquinone + Acceptor + H2O (R08775, EC 1.14.13.-). Catalysed by 3-demethoxyubiquinol 3-hydroxylase: VC_0963.
Links Ubiquinol and Ubiquinone. 2 Ubiquinol + Oxygen + 4 H+ <=> 2 Ubiquinone + 2 H2O + 4 H+ (R11325, EC 7.1.1.7). Catalysed by cytochrome bd ubiquinol oxidase subunit I: VC_1571, VC_1844, VC_A0872; cytochrome bd ubiquinol oxidase subunit II: VC_1570, VC_1843, VC_A0873.
L-Aspartate 4-semialdehyde <=> Carboxynorspermidine. 1,3-Diaminopropane + L-Aspartate 4-semialdehyde + NADPH + H+ <=> Carboxynorspermidine + H2O + NADP+ (R09080, EC 1.5.1.43). Catalysed by carboxynorspermidine synthase: VC_1624.
Carboxynorspermidine <=> Norspermidine. Carboxynorspermidine <=> Norspermidine + CO2 (R09082, EC 4.1.1.96). Catalysed by carboxynorspermidine decarboxylase: VC_1623.
meso-2,6-Diaminoheptanedioate <=> UDP-N-acetylmuramoyl-L-alanyl-gamma-D-glutamyl-meso-2,6-diaminopimelate. ATP + UDP-N-acetylmuramoyl-L-alanyl-D-glutamate + meso-2,6-Diaminoheptanedioate <=> ADP + Orthophosphate + UDP-N-acetylmuramoyl-L-alanyl-gamma-D-glutamyl-meso-2,6-diaminopimelate (R02788, EC 6.3.2.13). Catalysed by UDP-N-acetylmuramoyl-L-alanyl-D-glutamate--2,6-diaminopimelate ligase: VC_2406.
UDP-N-acetylmuramoyl-L-alanyl-gamma-D-glutamyl-meso-2,6-diaminopimelate <=> UDP-N-acetylmuramoyl-L-alanyl-D-glutamyl-6-carboxy-L-lysyl-D-alanyl-D-alanine. ATP + UDP-N-acetylmuramoyl-L-alanyl-gamma-D-glutamyl-meso-2,6-diaminopimelate + D-Alanyl-D-alanine <=> ADP + Orthophosphate + UDP-N-acetylmuramoyl-L-alanyl-D-glutamyl-6-carboxy-L-lysyl-D-alanyl-D-alanine (R04617, EC 6.3.2.10). Catalysed by UDP-N-acetylmuramoyl-tripeptide--D-alanyl-D-alanine ligase: VC_2405.
UDP-N-acetylmuramoyl-L-alanyl-D-glutamyl-6-carboxy-L-lysyl-D-alanyl-D-alanine <=> Undecaprenyl-diphospho-N-acetylmuramoyl-L-alanyl-D-glutamyl-meso-2,6-diaminopimeloyl-D-alanyl-D-alanine. UDP-N-acetylmuramoyl-L-alanyl-D-glutamyl-6-carboxy-L-lysyl-D-alanyl-D-alanine + di-trans,poly-cis-Undecaprenyl phosphate <=> UMP + Undecaprenyl-diphospho-N-acetylmuramoyl-L-alanyl-D-glutamyl-meso-2,6-diaminopimeloyl-D-alanyl-D-alanine (R05630, EC 2.7.8.13). Catalysed by phospho-N-acetylmuramoyl-pentapeptide-transferase: VC_2404.
Undecaprenyl-diphospho-N-acetylmuramoyl-L-alanyl-D-glutamyl-meso-2,6-diaminopimeloyl-D-alanyl-D-alanine <=> Undecaprenyl-diphospho-N-acetylmuramoyl-(N-acetylglucosamine)-L-alanyl-D-glutamyl-meso-2,6-diaminopimeloyl-D-alanyl-D-alanine. Undecaprenyl-diphospho-N-acetylmuramoyl-L-alanyl-D-glutamyl-meso-2,6-diaminopimeloyl-D-alanyl-D-alanine + UDP-N-acetyl-alpha-D-glucosamine <=> Undecaprenyl-diphospho-N-acetylmuramoyl-(N-acetylglucosamine)-L-alanyl-D-glutamyl-meso-2,6-diaminopimeloyl-D-alanyl-D-alanine + UDP (R05032, EC 2.4.1.227). Catalysed by UDP-N-acetylglucosamine--N-acetylmuramyl-(pentapeptide) pyrophosphoryl-undecaprenol N-acetylglucosamine transferase: VC_2401.
UDP-glucose <=> D-Glucose 1-phosphate. UDP-glucose + H2O <=> UMP + D-Glucose 1-phosphate (R00287, EC 3.6.1.9). Catalysed by nucleoside triphosphate diphosphatase: VC_2450.
Sucrose <=> D-Glucose + D-Fructose. Sucrose + H2O <=> D-Fructose + D-Glucose (R00801, EC 3.2.1.26). Catalysed by beta-fructofuranosidase: VC_A0655.
alpha,alpha'-Trehalose 6-phosphate <=> D-Glucose. H2O + alpha,alpha'-Trehalose 6-phosphate <=> D-Glucose + D-Glucose 6-phosphate (R00837, EC 3.2.1.93). Catalysed by trehalose-6-phosphate hydrolase: VC_0911.
D-Glucuronolactone <=> D-Glucarate. D-Glucuronolactone + NAD+ + 2 H2O <=> D-Glucarate + NADH + H+ (R02957, EC 1.2.1.3). Catalysed by aldehyde dehydrogenase (NAD+): VC_0819.
O-Succinyl-L-homoserine <=> 2-Oxobutanoate. O-Succinyl-L-homoserine + H2O <=> 2-Oxobutanoate + Succinate + Ammonia (R00999, EC 2.5.1.48). Catalysed by cystathionine gamma-synthase: VC_2683.
O-Succinyl-L-homoserine <=> L-Homocysteine. O-Succinyl-L-homoserine + Hydrogen sulfide <=> L-Homocysteine + Succinate (R01288, EC 2.5.1.48). Catalysed by cystathionine gamma-synthase: VC_2683.
Indole-3-acetaldehyde <=> Indole-3-acetate. Indole-3-acetaldehyde + NAD+ + H2O <=> Indole-3-acetate + NADH + H+ (R02678, EC 1.2.1.3). Catalysed by aldehyde dehydrogenase (NAD+): VC_0819.
3-Hydroxyanthranilate <=> Cinnavalininate. 2 3-Hydroxyanthranilate + 4 Oxygen <=> Cinnavalininate + 2 Superoxide + 2 Hydrogen peroxide + 2 H+ (R02670, EC 1.11.1.21, 1.11.1.6). Catalysed by catalase: VC_1585; catalase-peroxidase: VC_1560.
Nicotinate D-ribonucleotide <=> Nicotinate. Nicotinate D-ribonucleotide + Diphosphate + ADP + Orthophosphate <=> Nicotinate + 5-Phospho-alpha-D-ribose 1-diphosphate + ATP + H2O + H+ (R01724, EC 6.3.4.21). Catalysed by nicotinate phosphoribosyltransferase: VC_A0098.
Nicotinate <=> Nicotinamide. Nicotinamide + H2O <=> Nicotinate + Ammonia (R01268, EC 3.5.1.19). Catalysed by nicotinamidase/pyrazinamidase: VC_A0712.
Nicotinate D-ribonucleotide <=> Deamino-NAD+. Deamino-NAD+ + H2O <=> AMP + Nicotinate D-ribonucleotide (R03004, EC 3.6.1.22, 3.6.1.9). Catalysed by NAD+ diphosphatase: VC_0331; nucleoside triphosphate diphosphatase: VC_2450.
Nicotinate D-ribonucleotide <=> Nicotinate D-ribonucleoside. Nicotinate D-ribonucleotide + H2O <=> Nicotinate D-ribonucleoside + Orthophosphate (R03346, EC 3.1.3.5). Catalysed by 5'-nucleotidase: VC_A0545; 5'/3'-nucleotidase: VC_0531; 5'-nucleotidase / UDP-sugar diphosphatase: VC_2174.
Nicotinate D-ribonucleoside <=> Nicotinate. Nicotinate D-ribonucleoside + Orthophosphate <=> Nicotinate + alpha-D-Ribose 1-phosphate + H+ (R02295, EC 2.4.2.1). Catalysed by purine-nucleoside phosphorylase: VC_2347, VC_A0053.
NAD+ <=> NADP+. ATP + NAD+ <=> ADP + NADP+ (R00104, EC 2.7.1.23). Catalysed by NAD+ kinase: VC_0853.
NAD+ <=> NADP+. NADPH + NAD+ <=> NADP+ + NADH (R00112, EC 1.6.1.1). Catalysed by NAD(P) transhydrogenase: VC_0151.
NAD+ <=> Nicotinamide. NAD+ + Histone N6-acetyl-L-lysine + H2O <=> Nicotinamide + Histone-L-lysine + O-Acetyl-ADP-ribose + H+ (R10633, EC 2.3.1.286). Catalysed by NAD-dependent protein deacetylase/lipoamidase: VC_1509.
NAD+ <=> Nicotinamide. NAD+ + Protein N6-acetyl-L-lysine + H2O <=> Nicotinamide + Protein lysine + O-Acetyl-ADP-ribose + H+ (R10634, EC 2.3.1.286). Catalysed by NAD-dependent protein deacetylase/lipoamidase: VC_1509.
NAD+ <=> NADP+. NADPH + NAD+ + H+ <=> NADP+ + NADH + H+ (R13176, EC 7.1.1.1). Catalysed by proton-translocating NAD(P)+ transhydrogenase subunit alpha: VC_A0563; proton-translocating NAD(P)+ transhydrogenase subunit beta: VC_A0564.
dGDP <=> dGTP. dGTP + Pyruvate <=> dGDP + Phosphoenolpyruvate (R01858, EC 2.7.1.40). Catalysed by pyruvate kinase: VC_0485, VC_2008, VC_A0708.
dGDP <=> dGMP. ATP + dGMP <=> ADP + dGDP (R02090, EC 2.7.4.8). Catalysed by guanylate kinase: VC_2708.
dCDP <=> dCMP. ATP + dCMP <=> ADP + dCDP (R01665, EC 2.7.4.25). Catalysed by CMP/dCMP kinase: VC_1916.
L-Alanine <=> Pyruvate. L-Alanine + NAD+ + H2O <=> Pyruvate + Ammonia + NADH + H+ (R00396, EC 1.4.1.1). Catalysed by alanine dehydrogenase: VC_1905.
L-Alanine <=> D-Alanine (R00401, EC 5.1.1.1). Catalysed by alanine racemase: VC_0372.
Formate <=> CO2. Formate + NAD+ <=> H+ + CO2 + NADH (R00519, EC 1.17.1.9). Catalysed by formate dehydrogenase iron-sulfur subunit: VC_1512; formate dehydrogenase subunit gamma: VC_1511.
L-Citrulline <=> L-Arginine. L-Arginine + H2O <=> L-Citrulline + Ammonia (R00552, EC 3.5.3.6). Catalysed by arginine deiminase: VC_0423.
L-Arginine <=> D-Arginine (R00567, EC 5.1.1.10). Catalysed by amino-acid racemase: VC_1312.
Indole <=> L-Tryptophan. L-Tryptophan + H2O <=> Indole + Pyruvate + Ammonia (R00673, EC 4.1.99.1). Catalysed by tryptophanase: VC_A0161.
Indole <=> L-Tryptophan. L-Serine + Indole <=> L-Tryptophan + H2O (R00674, EC 4.2.1.20). Catalysed by tryptophan synthase alpha chain: VC_1169; tryptophan synthase beta chain: VC_1170.
Pyridoxal phosphate <=> Pyridoxamine phosphate. Pyridoxamine phosphate + H2O + Oxygen <=> Pyridoxal phosphate + Ammonia + Hydrogen peroxide (R00277, EC 1.4.3.5). Catalysed by pyridoxamine 5'-phosphate oxidase: VC_A1079.
D-Gluconic acid <=> 6-Phospho-D-gluconate. ATP + D-Gluconic acid <=> ADP + 6-Phospho-D-gluconate (R01737, EC 2.7.1.12). Catalysed by gluconokinase: VC_0287.
O-Phospho-L-serine <=> L-Cysteine. O-Phospho-L-serine + Hydrogen sulfide <=> L-Cysteine + Orthophosphate (R07274, EC 2.5.1.47). Catalysed by cysteine synthase: VC_1061.
Thymine <=> Thymidine. Thymidine + Orthophosphate <=> Thymine + 2-Deoxy-D-ribose 1-phosphate (R01570, EC 2.4.2.2, 2.4.2.4). Catalysed by thymidine phosphorylase: VC_2349; purine/pyrimidine-nucleoside phosphorylase: VC_A0970.
Thymidine <=> dTMP. ATP + Thymidine <=> ADP + dTMP (R01567, EC 2.7.1.21). Catalysed by thymidine kinase: VC_1167.
dTTP <=> dTMP. dTTP + H2O <=> dTMP + Diphosphate (R11323, EC 3.6.1.9, 3.6.1.-). Catalysed by nucleoside triphosphate diphosphatase: VC_2450; nucleoside triphosphate pyrophosphatase: VC_0418.
dTMP <=> Thymine. dTMP + H2O <=> Thymine + 2-Deoxy-D-ribose 1-phosphate (R12956, EC 3.2.2.10). Catalysed by pyrimidine/purine-5'-nucleotide nucleosidase: VC_0899.
Thymidine <=> dTMP. dTMP + H2O <=> Thymidine + Orthophosphate (R01569, EC 3.1.3.5, 3.1.3.89, 3.1.3.-). Catalysed by 5'-nucleotidase: VC_A0545; 5'/3'-nucleotidase: VC_0531; 5'-deoxynucleotidase: VC_1978; pyrimidine 5'-nucleotidase: VC_A0608; 5'-nucleotidase / UDP-sugar diphosphatase: VC_2174.
7,8-Diaminononanoate <=> 8-Amino-7-(carboxyamino)nonanoate. 7,8-Diaminononanoate + CO2 <=> 8-Amino-7-(carboxyamino)nonanoate (R12933, EC 6.3.3.3). Catalysed by dethiobiotin synthetase: VC_1115.
3-Hydroxypimeloyl-CoA <=> 3-Oxopimeloyl-CoA. 3-Hydroxypimeloyl-CoA + NAD+ <=> 3-Oxopimeloyl-CoA + NADH + H+ (R05305, EC 1.1.1.35). Catalysed by 3-hydroxyacyl-CoA dehydrogenase / enoyl-CoA hydratase / 3-hydroxybutyryl-CoA epimerase: VC_1047; 3-hydroxyacyl-CoA dehydrogenase / enoyl-CoA hydratase / 3-hydroxybutyryl-CoA epimerase / enoyl-CoA isomerase: VC_2758.
3-Oxopimeloyl-CoA <=> Glutaryl-CoA. 3-Oxopimeloyl-CoA + CoA <=> Glutaryl-CoA + Acetyl-CoA (R05586, EC 2.3.1.16). Catalysed by acetyl-CoA acyltransferase: VC_1046, VC_2759.
Biotin <=> Biotinyl-5'-AMP. ATP + Biotin <=> Diphosphate + Biotinyl-5'-AMP (R01074, EC 6.3.4.15). Catalysed by BirA family transcriptional regulator, biotin operon repressor / biotin---[acetyl-CoA-carboxylase] ligase: VC_0319.
Biotinyl-5'-AMP <=> Holo-[carboxylase]. Biotinyl-5'-AMP + Apo-[carboxylase] <=> AMP + Holo-[carboxylase] (R05145, EC 6.3.4.15). Catalysed by BirA family transcriptional regulator, biotin operon repressor / biotin---[acetyl-CoA-carboxylase] ligase: VC_0319.
HCO3- <=> CO2. HCO3- + H+ <=> CO2 + H2O (R10092, EC 4.2.1.1). Catalysed by carbonic anhydrase: VC_0586; carbonic anhydrase: VC_A0274.
Starch <=> Dextrin. Starch <=> Dextrin + Maltose (R02112, EC 3.2.1.1). Catalysed by alpha-amylase: VC_A0250, VC_A0860.
Maltodextrin <=> Maltose. Maltodextrin + H2O <=> Maltose (R11262, EC 3.2.1.1). Catalysed by alpha-amylase: VC_A0250, VC_A0860.
Maltose <=> D-Glucose. Amylose + n D-Glucose <=> n Maltose (R05196, EC 2.4.1.25). Catalysed by 4-alpha-glucanotransferase: VC_A0014.
Tetrahydrobiopterin <=> 4a-Hydroxytetrahydrobiopterin. L-Phenylalanine + Tetrahydrobiopterin + Oxygen <=> L-Tyrosine + 4a-Hydroxytetrahydrobiopterin (R07211, EC 1.14.16.1). Catalysed by phenylalanine-4-hydroxylase: VC_A0828.
4a-Hydroxytetrahydrobiopterin <=> Dihydrobiopterin. 4a-Hydroxytetrahydrobiopterin <=> Dihydrobiopterin + H2O (R04734, EC 4.2.1.96). Catalysed by 4a-hydroxytetrahydrobiopterin dehydratase: VC_A0827.
Tetrahydrobiopterin <=> 7,8-Dihydrobiopterin. Tetrahydrobiopterin + NADP+ <=> 7,8-Dihydrobiopterin + NADPH + H+ (R11765, EC 1.5.1.3). Catalysed by dihydrofolate reductase: VC_0440.
O-Acetyl-L-serine <=> S-Sulfo-L-cysteine. O-Acetyl-L-serine + Thiosulfate <=> S-Sulfo-L-cysteine + Acetate (R03132, EC 2.5.1.144). Catalysed by S-sulfo-L-cysteine synthase (O-acetyl-L-serine-dependent): VC_0537.
N-Acetylneuraminate <=> N-Acetyl-D-mannosamine. N-Acetylneuraminate <=> N-Acetyl-D-mannosamine + Pyruvate (R01811, EC 4.1.3.3). Catalysed by N-acetylneuraminate lyase: VC_1776.
Galactosylceramide <=> GM4. Galactosylceramide + N-Acetylneuraminate <=> GM4 + H2O (R04018, EC 3.2.1.18). Catalysed by sialidase: VC_1784.
Reduced FMN <=> FMN. Reduced FMN + NADP+ <=> FMN + NADPH + H+ (R05706, EC 1.5.1.38). Catalysed by FMN reductase (NADPH): VC_0715.
Reduced FMN <=> Prenylated FMNH2. Dimethylallyl phosphate + Reduced FMN <=> Prenylated FMNH2 + Orthophosphate (R11225, EC 2.5.1.129). Catalysed by flavin prenyltransferase: VC_2541.
Trimethylamine <=> Trimethylamine N-oxide. Trimethylamine + 2 Ferricytochrome c + H2O <=> Trimethylamine N-oxide + 2 Ferrocytochrome c + 2 H+ (R02560, EC 1.7.2.3). Catalysed by trimethylamine-N-oxide reductase (cytochrome c): VC_1692; trimethylamine-N-oxide reductase (cytochrome c): VC_1950.
Molybdoenzyme molybdenum cofactor <=> Guanylyl molybdenum cofactor. Molybdoenzyme molybdenum cofactor + GTP <=> Guanylyl molybdenum cofactor + Diphosphate (R11581, EC 2.7.7.77). Catalysed by molybdenum cofactor guanylyltransferase: VC_1526.
5-Oxoproline <=> L-Glutamate. ATP + 5-Oxoproline + 2 H2O <=> ADP + Orthophosphate + L-Glutamate (R00251, EC 3.5.2.9). Catalysed by 5-oxoprolinase (ATP-hydrolysing) subunit A: VC_A0776; 5-oxoprolinase (ATP-hydrolysing) subunit C: VC_A0778.
Propanoate <=> Propanoyl-CoA. ATP + Propanoate + CoA <=> AMP + Diphosphate + Propanoyl-CoA (R00925, EC 6.2.1.1, 6.2.1.17). Catalysed by acetyl-CoA synthetase: VC_0298; propionyl-CoA synthetase: VC_1340.
Propanoate <=> Propanoyl phosphate. ATP + Propanoate <=> ADP + Propanoyl phosphate (R01353, EC 2.7.2.1). Catalysed by acetate kinase: VC_1098, VC_A0235.
D-Tagatose 6-phosphate <=> D-Tagatose 1,6-bisphosphate. D-Tagatose 6-phosphate + ATP <=> D-Tagatose 1,6-bisphosphate + ADP (R03236, EC 2.7.1.11). Catalysed by 6-phosphofructokinase 1: VC_2689.
D-Tagatose 6-phosphate <=> D-Tagatose 1,6-bisphosphate. CTP + D-Tagatose 6-phosphate <=> CDP + D-Tagatose 1,6-bisphosphate (R03237, EC 2.7.1.11). Catalysed by 6-phosphofructokinase 1: VC_2689.
D-Tagatose 6-phosphate <=> D-Tagatose 1,6-bisphosphate. UTP + D-Tagatose 6-phosphate <=> UDP + D-Tagatose 1,6-bisphosphate (R03238, EC 2.7.1.11). Catalysed by 6-phosphofructokinase 1: VC_2689.
D-Tagatose 6-phosphate <=> D-Tagatose 1,6-bisphosphate. ITP + D-Tagatose 6-phosphate <=> IDP + D-Tagatose 1,6-bisphosphate (R03239, EC 2.7.1.11). Catalysed by 6-phosphofructokinase 1: VC_2689.
myo-Inositol 4-phosphate <=> myo-Inositol. myo-Inositol 4-phosphate + H2O <=> myo-Inositol + Orthophosphate (R01186, EC 3.1.3.25). Catalysed by myo-inositol-1(or 4)-monophosphatase: VC_0745.
4-Aminobutyraldehyde <=> 4-Aminobutanoate. 4-Aminobutyraldehyde + NADP+ + H2O <=> 4-Aminobutanoate + NADPH + H+ (R01986, EC 1.2.1.3). Catalysed by aldehyde dehydrogenase (NAD+): VC_0819.
4-Aminobutyraldehyde <=> 4-Aminobutanoate. 4-Aminobutyraldehyde + NAD+ + H2O <=> 4-Aminobutanoate + NADH + H+ (R02549, EC 1.2.1.3). Catalysed by aldehyde dehydrogenase (NAD+): VC_0819.
Putrescine <=> N-Acetylputrescine. Acetyl-CoA + Putrescine <=> CoA + N-Acetylputrescine (R01154, EC 2.3.1.57). Catalysed by diamine N-acetyltransferase: VC_A0947.
Putrescine <=> Carboxyspermidine. Putrescine + L-Aspartate 4-semialdehyde + NADPH + H+ <=> Carboxyspermidine + H2O + NADP+ (R09079, EC 1.5.1.43). Catalysed by carboxynorspermidine synthase: VC_1624.
Carboxyspermidine <=> Spermidine. Carboxyspermidine <=> Spermidine + CO2 (R09081, EC 4.1.1.96). Catalysed by carboxynorspermidine decarboxylase: VC_1623.
3,4-Dihydroxymandelaldehyde <=> 3,4-Dihydroxyphenylethyleneglycol. 3,4-Dihydroxyphenylethyleneglycol + NAD+ <=> 3,4-Dihydroxymandelaldehyde + NADH + H+ (R04880, EC 1.1.1.1). Catalysed by acetaldehyde dehydrogenase / alcohol dehydrogenase: VC_2033.
3'-Phosphoadenylyl sulfate <=> Adenylyl sulfate. 3'-Phosphoadenylyl sulfate + H2O <=> Adenylyl sulfate + Orthophosphate (R00508, EC 3.1.3.7). Catalysed by 3'(2'), 5'-bisphosphate nucleotidase: VC_2722.
Raffinose <=> Melibiose. Raffinose + H2O <=> Melibiose + D-Fructose (R02410, EC 3.2.1.26). Catalysed by beta-fructofuranosidase: VC_A0655.
Stachyose <=> D-Gal alpha 1->6D-Gal alpha 1->6D-Glucose. Stachyose + H2O <=> D-Gal alpha 1->6D-Gal alpha 1->6D-Glucose + D-Fructose (R03635, EC 3.2.1.26). Catalysed by beta-fructofuranosidase: VC_A0655.
sn-Glycerol 3-phosphate <=> Glycerone phosphate. sn-Glycerol 3-phosphate + NAD+ <=> Glycerone phosphate + NADH + H+ (R00842, EC 1.1.1.94). Catalysed by glycerol-3-phosphate dehydrogenase (NAD(P)+): VC_2651.
sn-Glycerol 3-phosphate <=> Glycerone phosphate. sn-Glycerol 3-phosphate + NADP+ <=> Glycerone phosphate + NADPH + H+ (R00844, EC 1.1.1.94). Catalysed by glycerol-3-phosphate dehydrogenase (NAD(P)+): VC_2651.
sn-Glycerol 3-phosphate <=> Glycerol. ATP + Glycerol <=> ADP + sn-Glycerol 3-phosphate (R00847, EC 2.7.1.30). Catalysed by glycerol kinase: VC_A0744.
sn-Glycerol 3-phosphate <=> Glycerone phosphate. sn-Glycerol 3-phosphate + FAD <=> Glycerone phosphate + FADH2 (R00848, EC 1.1.5.3). Catalysed by glycerol-3-phosphate dehydrogenase: VC_A0657; glycerol-3-phosphate dehydrogenase subunit B: VC_A0748; glycerol-3-phosphate dehydrogenase subunit C: VC_A0749.
sn-Glycerol 3-phosphate <=> 1-Acyl-sn-glycerol 3-phosphate. Acyl phosphate + sn-Glycerol 3-phosphate <=> 1-Acyl-sn-glycerol 3-phosphate + Orthophosphate (R12241, EC 2.3.1.275). Catalysed by acyl phosphate:glycerol-3-phosphate acyltransferase: VC_0523.
1,2-Diacyl-sn-glycerol <=> Phosphatidate. ATP + 1,2-Diacyl-sn-glycerol <=> ADP + Phosphatidate (R02240, EC 2.7.1.107). Catalysed by diacylglycerol kinase (ATP): VC_A0714.
N-Acetyl-D-glucosamine 6-phosphate <=> D-Glucosamine 6-phosphate. N-Acetyl-D-glucosamine 6-phosphate + H2O <=> D-Glucosamine 6-phosphate + Acetate (R02059, EC 3.5.1.25). Catalysed by N-acetylglucosamine-6-phosphate deacetylase: VC_0994, VC_1783.
N-Acetyl-D-glucosamine 6-phosphate <=> N-Acetyl-D-mannosamine 6-phosphate (R02087, EC 5.1.3.9). Catalysed by N-acylglucosamine-6-phosphate 2-epimerase: VC_1781.
N-Acetyl-D-glucosamine 6-phosphate <=> N-Acetylmuramic acid 6-phosphate. (R)-Lactate + N-Acetyl-D-glucosamine 6-phosphate <=> N-Acetylmuramic acid 6-phosphate + H2O (R08555, EC 4.2.1.126). Catalysed by N-acetylmuramic acid 6-phosphate etherase: VC_0206, VC_0690.
Globotriaosylceramide <=> Globoside. H2O + Globoside <=> N-Acetyl-D-galactosamine + Globotriaosylceramide (R05963, EC 3.2.1.52). Catalysed by hexosaminidase: VC_0613, VC_2217.
GM3 <=> GM2. GM2 + H2O <=> GM3 + N-Acetyl-D-galactosamine (R06004, EC 3.2.1.52). Catalysed by hexosaminidase: VC_0613, VC_2217.
